Organism: Rattus norvegicus
Category: Metabolic

## Reactions and transport
1. NADH + Dihydroxyacetone phosphate + Hydrogen Ion => NAD + Glycerol 3-phosphate; catalyst: Glycerol-3-phosphate dehydrogenase [NAD(+)], cytoplasmic (Gpd1l)
2. Palmityl-CoA + Glycerol 3-phosphate => Coenzyme A + LPA(16:0/0:0); catalyst: Glycerol-3-phosphate acyltransferase 2, mitochondrial (Gpat2)
3. Transport: LPA(16:0/0:0) [Mitochondrial Outer Membrane] => LPA(16:0/0:0) [Endoplasmic Reticulum Membrane]
4. Linoleoyl-CoA + LPA(16:0/0:0) => Coenzyme A + PA(16:0/18:2(9Z,12Z)); catalyst: 1-acylglycerol-3-phosphate O-acyltransferase 1
5. Water + PA(16:0/18:2(9Z,12Z)) => DG(16:0/18:2(9Z,12Z)/0:0) + Phosphate; catalyst: Lipin 2
6. DG(16:0/18:2(9Z,12Z)/0:0) + Eicosadienoyl-CoA => Coenzyme A + TG(16:0/18:2(9Z,12Z)/20:2(11Z,14Z)); catalyst: Diacylglycerol O-acyltransferase (Dgat1)

## Linked pathways
Glycolysis via Dihydroxyacetone phosphate

## Proteins
Glycerol-3-phosphate dehydrogenase [NAD(+)] (Gpd1l, D3ZAP9); Glycerol-3-phosphate acyltransferase 2, mitochondrial (Gpat2, D3ZI76); 1-acylglycerol-3-phosphate O-acyltransferase 1; Lipin 2; Diacylglycerol O-acyltransferase 1 (Dgat1, Q9ERM3)

## Metabolites
Coenzyme A; DG(16:0/18:2(9Z,12Z)/0:0); Dihydroxyacetone phosphate; Eicosadienoyl-CoA; Glycerol 3-phosphate; Hydrogen Ion; LPA(16:0/0:0); Linoleoyl-CoA; NAD; NADH; PA(16:0/18:2(9Z,12Z)); Palmityl-CoA; Phosphate; TG(16:0/18:2(9Z,12Z)/20:2(11Z,14Z)); Water

## Description
A triglyceride (TG, triacylglycerol, TAG, or triacylglyceride) is an ester derived from glycerol and three fatty acids. Triglycerides are the main constituents of body fat in humans and other animals, as well as vegetable fat. They are also present in the blood to enable the bidirectional transference of adipose fat and blood glucose from the liver, and are a major component of human skin oils (Wikipedia). De novo biosynthesis of triglycerides is also known as the phosphatidic acid pathway, and it is mainly associated with the liver and adipose tissue. All membrane-localized enzymes are coloured dark green in the image. First, dihydroxyacetone phosphate (or glycerone phosphate) from glycolysis is used by the cytosolic enzyme glycerol-3-phosphate dehydrogenase [NAD(+)] to synthesize sn-glycerol 3-phosphate. Second, the mitochondrial outer membrane enzyme glycerol-3-phosphate acyltransferase esterifies an acyl-group to the sn-1 position of sn-glycerol 3-phosphate to form 1-acyl-sn-glycerol 3-phosphate (lysophosphatidic acid or LPA). The next three steps are localized to the endoplasmic reticulum membrane. The enzyme 1-acyl-sn-glycerol-3-phosphate acyltransferase converts LPA into phosphatidic acid (1,2-diacyl-sn-glycerol 3-phosphate) by esterifying an acyl-group to the sn-2 position of the glycerol backbone. Next, magnesium-dependent phosphatidate phosphatase catalyzes the conversion of phosphatidic acid into diacylglycerol. Last, the enzyme diacylglycerol O-acyltransferase synthesizes triacylglycerol from diacylglycerol and a fatty acyl-CoA.

Pathway: De Novo Triacylglycerol Biosynthesis TG(16:0/18:2(9Z,12Z)/20:2(11Z,14Z)) (SMP0089260, PW090280)